Exchange and demand reactions in an organism or community that the file does not name
Subsystem of Terrisporobacter.1_gf (freiburgermsu/MSCommunity), a genome-scale metabolic model of an organism or community that the file does not name. It holds 156 reactions.

Boundary reactions, extracellular, both ways: H+; Ca2+; Na+; Ni2+; Fe2+; K+; Phosphate; Zn2+; Riboflavin; Molybdate; Thiamin; Sulfate; Co2+; Mn2+; Mg; BIOT; Vitamin B12; tungstate; Cl-; CO2; H2; ABEE; Folate; Pyridoxol; Niacin; Cu2+; Cysteine.

Boundary reactions, extracellular, leaves the system: Adenosine; Fumarate; Nitrite; Galactose; Succinate; 4-Hydroxybenzoate; L-methionine R-oxide; ARSENOBETAINE; L-alanylglycine; ala-L-Thr-L; PPi; ala-L-glu-L; NO; Nitrous oxide; Inosine; Glycerol-3-phosphate; L-Glutamate; Cytidine; L-Leucine; Thymidine; chromate; Cys-Gly; NH3; hexanesulfonate; Glycerol; Gly-Met; L-Methionine; Citrate; Deoxyadenosine; Uridine; ala-L-asp-L; Deoxycytidine; Melibiose; ethanesulfonate; Dulcose; Taurine; Gly-Phe; Spermidine; Xylose; Acetate; Ferrichrome; D-Methionine; L-Alanine; Gly-Cys; Putrescine; XAN; Gly-Gln; Allantoin; L-Arabinose; Amylotriose; Vitamin B12r; D-Alanine; Cytosine; L-Glutamine; D-Mannose; Maltose; L-Lactate; Isethionate; butanesulfonate; L-Tryptophan; Formate; Gly-Tyr; BET; L-Methionine S-oxide; Ala-Leu; L-Cysteate; gly-asp-L; D-Glucose; MOPS; D-Ribose; HYXN; Sulfoacetate; gly-pro-L; H2S2O3; Gly-Leu; L-Isoleucine; gly-glu-L; methanesulfonate; Ala-Gln; Uracil; met-L-ala-L; L-Valine; gly-asn-L; Ala-His; CELB; Adenine; Sucrose; Ciliatine; Calomide; Ala-Ala; L-Ascorbate; D-Fructose; Sorbitol; Deoxyuridine; Cbl; Deoxyinosine; Deoxyguanosine; Maltohexaose; Oxalate; L-Arginine; Ornithine; L-Lysine; Cadaverine; Enterobactin; MTTL; Pyruvate; H2O; Tetrathionate; N2; Methane; fe3; O2; BDOH; Methanol; Fe-enterochlin; Ethanol; n-Butanol; Acetaldehyde; D-Lactate; (R)-1,2-Propanediol; Methyl sulfide; H2S; Sulfite; CO.

Boundary reactions, cytosol, leaves the system: p-Cresol; S-Adenosyl-4-methylthio-2-oxobutanoate; 5'-Deoxyadenosine; Biomass; glycogen(n-1).